A KEGG organism pathway
Organism: Clostridium felsineum DSM 794 (Prokaryotes > Bacteria > Clostridia > Clostridium)
Projected from a reference pathway through KEGG orthologs, so not all of it need apply to this organism.

Reaction sequence 1 (genes listed for only part of it):
1. IMP => Xanthosine 5'-phosphate. IMP + NAD+ + H2O <=> Xanthosine 5'-phosphate + NADH + H+ (R01130, EC 1.1.1.205). Catalysed by IMP dehydrogenase: guaB (CLFE_013100).
2. Xanthosine 5'-phosphate => GMP. ATP + Xanthosine 5'-phosphate + Ammonia <=> AMP + Diphosphate + GMP (R01230, EC 6.3.5.2). Catalysed by GMP synthase (glutamine-hydrolysing): guaA (CLFE_013110). Alternatively: ATP + Xanthosine 5'-phosphate + L-Glutamine + H2O <=> AMP + Diphosphate + GMP + L-Glutamate (R01231, EC 6.3.5.2). Catalysed by GMP synthase (glutamine-hydrolysing): guaA.
3. GMP <=> GDP. ATP + GMP <=> ADP + GDP (R00332, EC 2.7.4.8). Catalysed by guanylate kinase: gmk_1 (CLFE_021880).
4. GDP <=> GTP. Reaction R00330. No gene is listed for this step.

Reaction sequence 2 (genes listed for only part of it):
1. ADP => dADP. dADP + Thioredoxin disulfide + H2O <=> Thioredoxin + ADP (R02017, EC 1.17.4.1). Catalysed by ribonucleoside-diphosphate reductase alpha chain: nrdE (CLFE_006100), nrdJ (CLFE_016790); ribonucleoside-diphosphate reductase beta chain: nrdB (CLFE_006110).
2. dADP <=> dATP. Reaction R01137. No gene is listed for this step.
3. New starting compound: GDP => dGDP. dGDP + Thioredoxin disulfide + H2O <=> GDP + Thioredoxin (R02019, EC 1.17.4.1). Catalysed by ribonucleoside-diphosphate reductase alpha chain: nrdE, nrdJ; ribonucleoside-diphosphate reductase beta chain: nrdB.
4. dGDP <=> dGTP. Reaction R01857. No gene is listed for this step.
5. New starting compound: CDP => dCDP. dCDP + Thioredoxin disulfide + H2O <=> Thioredoxin + CDP (R02024, EC 1.17.4.1). Catalysed by ribonucleoside-diphosphate reductase alpha chain: nrdE, nrdJ; ribonucleoside-diphosphate reductase beta chain: nrdB.
6. dCDP <=> dCTP. Reaction R02326. No gene is listed for this step.
7. New starting compound: UDP <=> dUDP. dUDP + Thioredoxin disulfide + H2O <=> Thioredoxin + UDP (R02018, EC 1.17.4.1). Catalysed by ribonucleoside-diphosphate reductase alpha chain: nrdE, nrdJ; ribonucleoside-diphosphate reductase beta chain: nrdB.
8. dUDP <=> dUTP. Reaction R02331. No gene is listed for this step.

Reaction sequence 3 (genes listed for only part of it):
1. UDP <=> dUDP. Reaction R02018 (nrdE, nrdJ, nrdB), as in step 7 of reaction sequence 2.
2. dUDP <=> dUTP. Reaction R02331. No gene is listed for this step.
3. dUTP => dUMP. dUTP + H2O <=> dUMP + Diphosphate (R02100, EC 3.6.1.23). Catalysed by dUTP diphosphatase: dut_1 (CLFE_027760), dut_2 (CLFE_029490).
4. dUMP => dTMP. dUMP + 5,10-Methylenetetrahydrofolate <=> Dihydrofolate + dTMP (R02101, EC 2.1.1.45). Catalysed by thymidylate synthase: thyA1 (CLFE_039390).
5. dTMP => dTDP. ATP + dTMP <=> ADP + dTDP (R02094, EC 2.7.4.9). Catalysed by dTMP kinase: tmk (CLFE_042110).
6. dTDP <=> dTTP. Reaction R02093. No gene is listed for this step.

Reaction sequence 4 (genes listed for only part of it):
1. AMP => IMP. Reaction R00181. No gene is listed for this step.
2. IMP => Inosine. IMP + H2O <=> Inosine + Orthophosphate (R01126, EC 3.1.3.5). Catalysed by 2',3'-cyclic-nucleotide 2'-phosphodiesterase / 3'-nucleotidase / 5'-nucleotidase: CLFE_042260.
3. From the substrate of step 1: AMP => Adenosine. AMP + H2O <=> Adenosine + Orthophosphate (R00183, EC 3.1.3.5). Catalysed by 2',3'-cyclic-nucleotide 2'-phosphodiesterase / 3'-nucleotidase / 5'-nucleotidase: CLFE_042260.
4. Adenosine => Inosine. Adenosine + H2O <=> Inosine + Ammonia (R01560, EC 3.5.4.4). Catalysed by adenosine deaminase: add_2 (CLFE_039410); purine-nucleoside/S-methyl-5'-thioadenosine phosphorylase / adenosine deaminase: rl5 (CLFE_021710).
5. Inosine <=> Hypoxanthine. Inosine + Orthophosphate <=> Hypoxanthine + alpha-D-Ribose 1-phosphate (R01863, EC 2.4.2.1). Catalysed by purine-nucleoside phosphorylase: punA (CLFE_023960); purine-nucleoside/S-methyl-5'-thioadenosine phosphorylase / adenosine deaminase: rl5.
6. Hypoxanthine => Xanthine. Reaction R01768 or R01769. No gene is listed for this step.
7. Xanthine => Urate. Reaction R02103 or R02107. No gene is listed for this step.

Reaction sequence 5 (genes listed for only part of it):
1. IMP => N6-(1,2-Dicarboxyethyl)-AMP. GTP + IMP + L-Aspartate <=> GDP + Orthophosphate + N6-(1,2-Dicarboxyethyl)-AMP (R01135, EC 6.3.4.4). Catalysed by adenylosuccinate synthase: purA (CLFE_003030).
2. N6-(1,2-Dicarboxyethyl)-AMP => AMP. N6-(1,2-Dicarboxyethyl)-AMP <=> Fumarate + AMP (R01083, EC 4.3.2.2). Catalysed by adenylosuccinate lyase: purB (CLFE_023050).
3. AMP <=> ADP. ATP + AMP <=> 2 ADP (R00127, EC 2.7.4.3). Catalysed by adenylate kinase: adk (CLFE_008080).
4. ADP <=> ATP. Reaction R00331. No gene is listed for this step.

Reaction sequence 6 (genes listed for only part of it):
1. UMP <=> UDP. ATP + UMP <=> ADP + UDP (R00158, EC 2.7.4.22). Catalysed by uridylate kinase: pyrH (CLFE_022730).
2. UDP <=> UTP. Reaction R00156. No gene is listed for this step.
3. UTP => CTP. ATP + UTP + Ammonia <=> ADP + Orthophosphate + CTP (R00571, EC 6.3.4.2). Catalysed by CTP synthase: pyrG (CLFE_010200). Alternatively: ATP + UTP + L-Glutamine + H2O <=> ADP + Orthophosphate + CTP + L-Glutamate (R00573, EC 6.3.4.2). Catalysed by CTP synthase: pyrG.
4. CTP <=> CDP. Reaction R00570. No gene is listed for this step.

Reaction sequence 7 (genes listed for only part of it):
1. GMP => Guanosine. GMP + H2O <=> Guanosine + Orthophosphate (R01227, EC 3.1.3.5). Catalysed by 2',3'-cyclic-nucleotide 2'-phosphodiesterase / 3'-nucleotidase / 5'-nucleotidase: CLFE_042260.
2. Guanosine <=> Guanine. Guanosine + Orthophosphate <=> Guanine + alpha-D-Ribose 1-phosphate (R02147, EC 2.4.2.1). Catalysed by purine-nucleoside phosphorylase: punA; purine-nucleoside/S-methyl-5'-thioadenosine phosphorylase / adenosine deaminase: rl5.
3. Guanine => Xanthine. Reaction R01676. No gene is listed for this step.
4. Xanthine => Urate. Reaction R02103 or R02107. No gene is listed for this step.

Further reactions:
  Adenine <=> AMP. AMP + Diphosphate <=> Adenine + 5-Phospho-alpha-D-ribose 1-diphosphate (R00190, EC 2.4.2.7). Catalysed by adenine phosphoribosyltransferase: apt (CLFE_028080).
  Adenine => Hypoxanthine. Adenine + H2O <=> Hypoxanthine + Ammonia (R01244, EC 3.5.4.2). Catalysed by adenine deaminase: ade (CLFE_034170).
  Hypoxanthine => IMP. IMP + Diphosphate <=> Hypoxanthine + 5-Phospho-alpha-D-ribose 1-diphosphate (R01132, EC 2.4.2.8). Catalysed by hypoxanthine phosphoribosyltransferase: hpt (CLFE_007000).
  dGMP => Deoxyguanosine. dGMP + H2O <=> Deoxyguanosine + Orthophosphate (R01968, EC 3.1.3.5). Catalysed by 2',3'-cyclic-nucleotide 2'-phosphodiesterase / 3'-nucleotidase / 5'-nucleotidase: CLFE_042260.
  Deoxyguanosine <=> Guanine. Deoxyguanosine + Orthophosphate <=> Guanine + 2-Deoxy-D-ribose 1-phosphate (R01969, EC 2.4.2.1). Catalysed by purine-nucleoside phosphorylase: punA.
  Guanine => GMP. GMP + Diphosphate <=> Guanine + 5-Phospho-alpha-D-ribose 1-diphosphate (R01229, EC 2.4.2.22, 2.4.2.8). Catalysed by hypoxanthine phosphoribosyltransferase: hpt; xanthine phosphoribosyltransferase: xpt (CLFE_034290).
  dGMP <=> dGDP. ATP + dGMP <=> ADP + dGDP (R02090, EC 2.7.4.8). Catalysed by guanylate kinase: gmk_1.
  Uracil => UMP. UMP + Diphosphate <=> Uracil + 5-Phospho-alpha-D-ribose 1-diphosphate (R00966, EC 2.4.2.9). Catalysed by uracil phosphoribosyltransferase: upp (CLFE_010320); pyrimidine operon attenuation protein / uracil phosphoribosyltransferase: pyrR (CLFE_021230).
  UMP => Uridine. UMP + H2O <=> Uridine + Orthophosphate (R00963, EC 3.1.3.5). Catalysed by 2',3'-cyclic-nucleotide 2'-phosphodiesterase / 3'-nucleotidase / 5'-nucleotidase: CLFE_042260.
  Uridine => UMP. ATP + Uridine <=> ADP + UMP (R00964, EC 2.7.1.48). Catalysed by uridine kinase: udk (CLFE_036990).
  Uridine => UMP. GTP + Uridine <=> GDP + UMP (R00968, EC 2.7.1.48). Catalysed by uridine kinase: udk.
  Uridine <=> Uracil. Uridine + Orthophosphate <=> Uracil + alpha-D-Ribose 1-phosphate (R01876, EC 2.4.2.2). Catalysed by pyrimidine-nucleoside phosphorylase: pdp (CLFE_025540).
  CMP => Cytidine. CMP + H2O <=> Cytidine + Orthophosphate (R00511, EC 3.1.3.5). Catalysed by 2',3'-cyclic-nucleotide 2'-phosphodiesterase / 3'-nucleotidase / 5'-nucleotidase: CLFE_042260.
  Cytidine => CMP. ATP + Cytidine <=> ADP + CMP (R00513, EC 2.7.1.48). Catalysed by uridine kinase: udk.
  CMP <=> CDP. ATP + CMP <=> ADP + CDP (R00512, EC 2.7.4.25). Catalysed by CMP/dCMP kinase: cmk (CLFE_023310).
  Cytidine => CMP. GTP + Cytidine <=> GDP + CMP (R00517, EC 2.7.1.48). Catalysed by uridine kinase: udk.
  Cytidine => Uridine. Cytidine + H2O <=> Uridine + Ammonia (R01878, EC 3.5.4.5). Catalysed by cytidine deaminase: cdd (CLFE_025580).
  Cytidine <=> Cytosine. Cytidine + Orthophosphate <=> Cytosine + alpha-D-Ribose 1-phosphate (R02296, EC 2.4.2.2). Catalysed by pyrimidine-nucleoside phosphorylase: pdp.
  dUMP => dUDP. ATP + dUMP <=> ADP + dUDP (R02098, EC 2.7.4.9). Catalysed by dTMP kinase: tmk.
  dUMP => Deoxyuridine. dUMP + H2O <=> Deoxyuridine + Orthophosphate (R02102, EC 3.1.3.5). Catalysed by 2',3'-cyclic-nucleotide 2'-phosphodiesterase / 3'-nucleotidase / 5'-nucleotidase: CLFE_042260.
  Deoxyuridine => dUMP. ATP + Deoxyuridine <=> ADP + dUMP (R02099, EC 2.7.1.21). Catalysed by thymidine kinase: tdk (CLFE_010240).
  dCMP => Deoxycytidine. dCMP + H2O <=> Deoxycytidine + Orthophosphate (R01664, EC 3.1.3.5). Catalysed by 2',3'-cyclic-nucleotide 2'-phosphodiesterase / 3'-nucleotidase / 5'-nucleotidase: CLFE_042260.
  dCMP <=> dCDP. ATP + dCMP <=> ADP + dCDP (R01665, EC 2.7.4.25). Catalysed by CMP/dCMP kinase: cmk.
  Deoxycytidine => Deoxyuridine. Deoxycytidine + H2O <=> Deoxyuridine + Ammonia (R02485, EC 3.5.4.5). Catalysed by cytidine deaminase: cdd.
  dCTP => dUTP. dCTP + H2O <=> dUTP + Ammonia (R02325, EC 3.5.4.13). Catalysed by dCTP deaminase: dcd (CLFE_000700).
  dTMP => Thymidine. dTMP + H2O <=> Thymidine + Orthophosphate (R01569, EC 3.1.3.5). Catalysed by 2',3'-cyclic-nucleotide 2'-phosphodiesterase / 3'-nucleotidase / 5'-nucleotidase: CLFE_042260.
  Thymidine => dTMP. ATP + Thymidine <=> ADP + dTMP (R01567, EC 2.7.1.21). Catalysed by thymidine kinase: tdk.
  Thymidine <=> Thymine. Thymidine + Orthophosphate <=> Thymine + 2-Deoxy-D-ribose 1-phosphate (R01570, EC 2.4.2.2). Catalysed by pyrimidine-nucleoside phosphorylase: pdp.
  dTTP => dTMP. dTTP + H2O <=> dTMP + Diphosphate (R11323, EC 3.6.1.-). Catalysed by nucleoside triphosphate pyrophosphatase: maf (CLFE_017600).
  Adenosine <=> Adenine. Adenosine + Orthophosphate <=> Adenine + alpha-D-Ribose 1-phosphate (R01561, EC 2.4.2.1). Catalysed by purine-nucleoside phosphorylase: punA; purine-nucleoside/S-methyl-5'-thioadenosine phosphorylase / adenosine deaminase: rl5.
  Xanthine => Xanthosine 5'-phosphate. Xanthosine 5'-phosphate + Diphosphate <=> Xanthine + 5-Phospho-alpha-D-ribose 1-diphosphate (R02142, EC 2.4.2.22, 2.4.2.8). Catalysed by hypoxanthine phosphoribosyltransferase: hpt; xanthine phosphoribosyltransferase: xpt.
  Xanthosine 5'-phosphate => Xanthosine. Xanthosine 5'-phosphate + H2O <=> Xanthosine + Orthophosphate (R02719, EC 3.1.3.5). Catalysed by 2',3'-cyclic-nucleotide 2'-phosphodiesterase / 3'-nucleotidase / 5'-nucleotidase: CLFE_042260.
  Xanthosine <=> Xanthine. Xanthosine + Orthophosphate <=> Xanthine + alpha-D-Ribose 1-phosphate (R02297, EC 2.4.2.1). Catalysed by purine-nucleoside phosphorylase: punA.
  ATP => dATP. ATP + Formate <=> dATP + CO2 + H2O (R11634, EC 1.1.98.6). Catalysed by ribonucleoside-triphosphate reductase (formate): nrdD (CLFE_040240).
  GTP => dGTP. GTP + Formate <=> dGTP + CO2 + H2O (R11633, EC 1.1.98.6). Catalysed by ribonucleoside-triphosphate reductase (formate): nrdD.
  UTP => UMP. UTP + H2O <=> UMP + Diphosphate (R00662, EC 3.6.1.-). Catalysed by nucleoside triphosphate pyrophosphatase: maf.
  UTP => dUTP. UTP + Formate <=> dUTP + CO2 + H2O (R11635, EC 1.1.98.6). Catalysed by ribonucleoside-triphosphate reductase (formate): nrdD.
  CTP => CMP. CTP + H2O <=> CMP + Diphosphate (R00515, EC 3.6.1.-). Catalysed by nucleoside triphosphate pyrophosphatase: maf.
  CTP => dCTP. CTP + Formate <=> dCTP + CO2 + H2O (R11636, EC 1.1.98.6). Catalysed by ribonucleoside-triphosphate reductase (formate): nrdD.
  XTP => Xanthosine 5'-phosphate. XTP + H2O <=> Xanthosine 5'-phosphate + Diphosphate (R02720, EC 3.6.1.66). Catalysed by XTP/dITP diphosphohydrolase: rdgB (CLFE_014140).
  dITP => 2'-Deoxyinosine 5'-phosphate. dITP + H2O <=> 2'-Deoxyinosine 5'-phosphate + Diphosphate (R03531, EC 3.6.1.66). Catalysed by XTP/dITP diphosphohydrolase: rdgB.
  2'-Deoxyinosine 5'-phosphate => Deoxyinosine. 2'-Deoxyinosine 5'-phosphate + H2O <=> Deoxyinosine + Orthophosphate (R12958, EC 3.1.3.5). Catalysed by 2',3'-cyclic-nucleotide 2'-phosphodiesterase / 3'-nucleotidase / 5'-nucleotidase: CLFE_042260.
  Deoxyinosine <=> Hypoxanthine. Deoxyinosine + Orthophosphate <=> Hypoxanthine + 2-Deoxy-D-ribose 1-phosphate (R02748, EC 2.4.2.1). Catalysed by purine-nucleoside phosphorylase: punA.
  dAMP <=> dADP. ATP + dAMP <=> ADP + dADP (R01547, EC 2.7.4.3). Catalysed by adenylate kinase: adk.
  dAMP => Deoxyadenosine. dAMP + H2O <=> Deoxyadenosine + Orthophosphate (R02088, EC 3.1.3.5). Catalysed by 2',3'-cyclic-nucleotide 2'-phosphodiesterase / 3'-nucleotidase / 5'-nucleotidase: CLFE_042260.
  Deoxyadenosine => Deoxyinosine. Deoxyadenosine + H2O <=> Deoxyinosine + Ammonia (R02556, EC 3.5.4.4). Catalysed by adenosine deaminase: add_2.
  Deoxyadenosine <=> Adenine. Deoxyadenosine + Orthophosphate <=> Adenine + 2-Deoxy-D-ribose 1-phosphate (R02557, EC 2.4.2.1). Catalysed by purine-nucleoside phosphorylase: punA.

The pathway described above: Nucleotide metabolism - Clostridium felsineum DSM 794
KEGG pathway cfb01232
Class: Pathway map
